De Novo Triacylglycerol Biosynthesis TG(18:4(6Z,9Z,12Z,15Z)/22:1(13Z)/22:5(7Z,10Z,13Z,16Z,19Z)) (SMP0091424, PW092444)

Organism: Rattus norvegicus
Category: Metabolic

Summary
A triglyceride (TG, triacylglycerol, TAG, or triacylglyceride) is an ester derived from glycerol and three fatty acids. Triglycerides are the main constituents of body fat in humans and other animals, as well as vegetable fat. They are also present in the blood to enable the bidirectional transference of adipose fat and blood glucose from the liver, and are a major component of human skin oils (Wikipedia). De novo biosynthesis of triglycerides is also known as the phosphatidic acid pathway, and it is mainly associated with the liver and adipose tissue. All membrane-localized enzymes are coloured dark green in the image. First, dihydroxyacetone phosphate (or glycerone phosphate) from glycolysis is used by the cytosolic enzyme glycerol-3-phosphate dehydrogenase [NAD(+)] to synthesize sn-glycerol 3-phosphate. Second, the mitochondrial outer membrane enzyme glycerol-3-phosphate acyltransferase esterifies an acyl-group to the sn-1 position of sn-glycerol 3-phosphate to form 1-acyl-sn-glycerol 3-phosphate (lysophosphatidic acid or LPA). The next three steps are localized to the endoplasmic reticulum membrane. The enzyme 1-acyl-sn-glycerol-3-phosphate acyltransferase converts LPA into phosphatidic acid (1,2-diacyl-sn-glycerol 3-phosphate) by esterifying an acyl-group to the sn-2 position of the glycerol backbone. Next, magnesium-dependent phosphatidate phosphatase catalyzes the conversion of phosphatidic acid into diacylglycerol. Last, the enzyme diacylglycerol O-acyltransferase synthesizes triacylglycerol from diacylglycerol and a fatty acyl-CoA.

Proteins
Glycerol-3-phosphate dehydrogenase [NAD(+)] (Gpd1l, D3ZAP9); Glycerol-3-phosphate acyltransferase 2, mitochondrial (Gpat2, D3ZI76); 1-acylglycerol-3-phosphate O-acyltransferase 1; Lipin 2; Diacylglycerol O-acyltransferase 1 (Dgat1, Q9ERM3)

Metabolites
Clupanodonoyl-CoA; Coenzyme A; DG(18:4(6Z,9Z,12Z,15Z)/22:1(13Z)/0:0); Dihydroxyacetone phosphate; Erucoyl-CoA; Glycerol 3-phosphate; Hydrogen Ion; LPA(18:4(6Z,9Z,12Z,15Z)/0:0); NAD; NADH; PA(18:4(6Z,9Z,12Z,15Z)/22:1(13Z)); Phosphate; Stearidonoyl-CoA; TG(18:4(6Z,9Z,12Z,15Z)/22:1(13Z)/22:5(7Z,10Z,13Z,16Z,19Z)); Water

Reactions
1. NADH + Dihydroxyacetone phosphate + Hydrogen Ion => NAD + Glycerol 3-phosphate; enzyme: Glycerol-3-phosphate dehydrogenase [NAD(+)], cytoplasmic (Gpd1l)
2. Glycerol 3-phosphate + Stearidonoyl-CoA => Coenzyme A + LPA(18:4(6Z,9Z,12Z,15Z)/0:0); enzyme: Glycerol-3-phosphate acyltransferase 2, mitochondrial (Gpat2)
3. Transport: LPA(18:4(6Z,9Z,12Z,15Z)/0:0) [Mitochondrial Outer Membrane] => LPA(18:4(6Z,9Z,12Z,15Z)/0:0) [Endoplasmic Reticulum Membrane]
4. LPA(18:4(6Z,9Z,12Z,15Z)/0:0) + Erucoyl-CoA => Coenzyme A + PA(18:4(6Z,9Z,12Z,15Z)/22:1(13Z)); enzyme: 1-acylglycerol-3-phosphate O-acyltransferase 1
5. PA(18:4(6Z,9Z,12Z,15Z)/22:1(13Z)) + Water => DG(18:4(6Z,9Z,12Z,15Z)/22:1(13Z)/0:0) + Phosphate; enzyme: Lipin 2
6. DG(18:4(6Z,9Z,12Z,15Z)/22:1(13Z)/0:0) + Clupanodonoyl-CoA => Coenzyme A + TG(18:4(6Z,9Z,12Z,15Z)/22:1(13Z)/22:5(7Z,10Z,13Z,16Z,19Z)); enzyme: Diacylglycerol O-acyltransferase (Dgat1)

Linked pathways
Glycolysis via Dihydroxyacetone phosphate